output_orthofinder_from_HS (PaulineGHG/aucomana): folate polyglutamylation
Organism: an organism or community that the file does not name
4 reactions and 2 genes.

reaction | equation | compartment | EC | gene rule | PMID
tetrahydrofolate synthase/dihydrofolate synthase | ATP + a tetrahydrofolate + L-glutamate -> a tetrahydrofolate + ADP + phosphate | cytosol | - | EC042_2556 | -
serine hydroxymethyltransferase | L-serine + a tetrahydrofolate <-> a 5,10-methylenetetrahydrofolate + glycine + H2O | cytosol | - | EC042_2755 | -
tetrahydrofolate synthase/dihydrofolate synthase | a 5,10-methylenetetrahydrofolate + L-glutamate + ATP -> a 5,10-methylenetetrahydrofolate + ADP + phosphate | cytosol | - | EC042_2556 | -
tetrahydrofolate synthase/dihydrofolate synthase | an N10-formyltetrahydrofolate + L-glutamate + ATP -> an N10-formyltetrahydrofolate + ADP + phosphate | cytosol | - | EC042_2556 | -